A KEGG organism pathway
Organism: Lacticaseibacillus paracasei BD-II (Prokaryotes > Bacteria > Bacilli > Lacticaseibacillus)
Derived from the reference map by orthology, which does not show that the pathway is active here.

Reaction sequence 1
1. Acetyl-CoA <=> Acetyl phosphate. Acetyl-CoA + Orthophosphate <=> CoA + Acetyl phosphate (R00230, EC 2.3.1.8). Catalysed by phosphate acetyltransferase: LCBD_1142.
2. Acetyl phosphate <=> Acetate. ATP + Acetate <=> ADP + Acetyl phosphate (R00315, EC 2.7.2.1). Catalysed by acetate kinase: ackA1 (LCBD_0160), ackA1 (LCBD_2339).

Further reactions
L-Alanine <=> Pyruvate. L-Alanine + NAD+ + H2O <=> Pyruvate + Ammonia + NADH + H+ (R00396, EC 1.4.1.1). Catalysed by alanine dehydrogenase: LCBD_2347.

This pathway is Taurine and hypotaurine metabolism - Lacticaseibacillus paracasei BD-II.
KEGG pathway lcs00430
Class: Metabolism > Metabolism of other amino acids

Modules complete in this genome
Phosphate acetyltransferase-acetate kinase pathway, acetyl-CoA => acetate (M00579)
